One subsystem of model_modified (SysBioChalmers/EnzymeConstrained_humanModels), a genome-scale metabolic model of Homo sapiens: 4 reactions and 3 genes.

- 5alpha-cholesta-7,24-dien-3beta-ol + H+ + NADPH => lathosterol + NADP+ in the cytosol. HMR_1533 (EC 1.3.1.72), encoded by DHCR24. PMID 7946524.
- H+ + lathosterol + NADH + O2 => 2 H2O + NAD+ + provitamin D3 in the cytosol. HMR 1557 (EC 1.14.21.6), encoded by SC5D. PMID 11731337, 7946524.
- H+ + NADPH + provitamin D3 => cholesterol + NADP+ in the cytosol. Cholesterol:NADP+ Delta7-Oxidoreductase (EC 1.3.1.21), encoded by DHCR7. PMID 15670717, 7946524, 9465114.
- H+ + lathosterol + NADPH + O2 => 2 H2O + NADP+ + provitamin D3 in the cytosol. HMR_1558 (EC 1.14.21.6), encoded by SC5D. PMID 11731337, 7946524.

Subsystem: Cholesterol biosynthesis 2